Inositol phosphate metabolism in Shewanella baltica
Subsystem of Shewanella_baltica_S14_bc11_testmultiplegenomes (TheMEMOLab/SalmonMicrobialGenomeAtlas_SMGA), a genome-scale metabolic model of Shewanella baltica. It holds 3 reactions and 2 genes.
The model file names no subsystems; reactions are grouped by the subsystem or pathway that their identifiers have in BiGG, VMH, KEGG or MetaCyc, so a group may be only a fragment of its pathway.

- H2O + 1D-myo-Inositol 1-phosphate => Phosphate + Myo-Inositol in the cytosol. 1D myo Inositol 1 phosphate phosphohydrolase (EC 3.1.3.25), encoded by Shewanella_baltica_S14_bc11__testmultiplegenomes.RAST.CDS.2439.
- H2O + 1D-myo-Inositol 4-phosphate => Phosphate + Myo-Inositol in the cytosol. 1D myo Inositol 4 phosphate phosphohydrolase (EC 3.1.3.25), encoded by Shewanella_baltica_S14_bc11__testmultiplegenomes.RAST.CDS.2439.
- 2-Inosose => H2O + D-2,3-Diketo 4-deoxy-epi-inositol in the cytosol. 2 4 63 5 Pentahydroxycyclohexanone hydro lyase (EC 4.2.1.44), encoded by Shewanella_baltica_S14_bc11__testmultiplegenomes.RAST.CDS.3799.

Genes: Shewanella_baltica_S14_bc11__testmultiplegenomes.RAST.CDS.2439, Shewanella_baltica_S14_bc11__testmultiplegenomes.RAST.CDS.3799